Lysine degradation in an organism or community that the file does not name
Subsystem of 1496.2550.PATRIC.KEGGprot.bhi (csbl/cdifficile_diet_interactions), a genome-scale metabolic model of an organism or community that the file does not name. It holds 4 reactions and 4 genes.
The model file names no subsystems; reactions are grouped by the subsystem or pathway that their identifiers have in BiGG, VMH, KEGG or MetaCyc, so a group may be only a fragment of its pathway.
Identifiers like tli:Tlie_1391 are KEGG genes, often of other species, which seem to stand in for this genome's matching genes.

1. L-Lysine 2,3-aminomutase, EC 5.4.3.2
   L-Lysine ⇌ L-beta-Lysine  (cytosol)
   Genes: tli:Tlie_1391

2. 2,5-Diaminohexanoate:NAD+ oxidoreductase (deaminating), EC 1.4.1.12
   2,5-Diaminohexanoate + H2O + NAD ⇌ 2-Amino-5-oxohexanoate + NADH + NH3 + H+  (cytosol)
   Genes: cdc:CD196_0399

3. 2,5-Diaminohexanoate:NADP+ oxidoreductase (deaminating), EC 1.4.1.12
   H2O + NADP + 2,5-Diaminohexanoate ⇌ NADPH + NH3 + H+ + 2-Amino-5-oxohexanoate  (cytosol)
   Genes: cdc:CD196_0399

4. Butanoyl-CoA:acetoacetate CoA-transferase, EC 2.8.3.9
   Butyryl-CoA + Acetoacetate ⇌ Butyrate + Acetoacetyl-CoA  (cytosol)
   Genes: cdc:CD196_2519 or cdc:CD196_2518

Genes: tli:Tlie_1391, cdc:CD196_0399, cdc:CD196_2519, cdc:CD196_2518